Path2Models BMID000000142734: Folate biosynthesis
Organism: alpha proteobacterium HIMB5
14 reactions and 10 genes.
The model assigns no subsystems; reactions are grouped by the KEGG pathway of their KEGG reaction, so a group may be only a fragment of its pathway. Arrows are two-way because the pipeline did not curate directions.

reaction | equation | compartment | EC | gene rule | PMID
chorismate:L-glutamine aminotransferase | chorismate(2-) + L-glutamine zwitterion <-> 4-amino-4-deoxychorismate(1-) + L-glutamate | intracellular | 2.6.1.85 | HIMB5_00004920 | -
Tetrahydrofolyl-[Glu](n):L-glutamate gamma-ligase (ADP-forming) | Tetrahydrofolyl-[Glu](n) + ATP + L-glutamate <-> Tetrahydrofolyl-[Glu](n) + ADP + phosphate | intracellular | 6.3.2.17 | HIMB5_00011750 | -
Tetrahydrofolate:L-glutamate gamma-ligase (ADP-forming) | ATP + (6S)-5,6,7,8-tetrahydrofolate + L-glutamate <-> a tetrahydrofolate-glutamate + ADP + phosphate | intracellular | 6.3.2.17 | HIMB5_00011750 | -
7,8-dihydropteroate:L-glutamate ligase (ADP-forming) | H(+) + dihydrofolate(2-) + ADP + phosphate <-> ATP + L-glutamate + 7,8-dihydropteroate | intracellular | 6.3.2.12, 6.3.2.17 | HIMB5_00011750 | -
2-amino-4-hydroxy-6-hydroxymethyl-7,8-dihydropteridine-diphosphate:4-aminobenzoate 2-amino-4-hydroxydihydropteridine-6-methenyltransferase | 2-Amino-4-hydroxy-6-hydroxymethyl-7,8-dihydropteridine diphosphate + 4-aminobenzoate <-> diphosphate(3-) + 7,8-dihydropteroate | intracellular | 2.5.1.15 | HIMB5_00010550 | -
2-amino-4-hydroxy-6-hydroxymethyl-7,8-dihydropteridine:4-aminobenzoate 2-amino-4-hydroxydihydropteridine-6-methenyltransferase | H2O + 7,8-dihydropteroate <-> 4-aminobenzoate + 2-amino-6-(hydroxymethyl)-7,8-dihydropteridin-4-ol | intracellular | 2.5.1.15 | HIMB5_00010550 | -
ATP:2-amino-4-hydroxy-6-hydroxymethyl-7,8-dihydropteridine 6'-pyrophosphotransferase | H(+) + 2-Amino-4-hydroxy-6-hydroxymethyl-7,8-dihydropteridine diphosphate + AMP <-> ATP + 2-amino-6-(hydroxymethyl)-7,8-dihydropteridin-4-ol | intracellular | 2.7.6.3 | HIMB5_00007170 | -
2-amino-4-hydroxy-6-(D-erythro-1,2,3-trihydroxypropyl)-7,8-dihydropteridine glycolaldehyde-lyase | 7,8-dihydroneopterin <-> glycolaldehyde + 2-amino-6-(hydroxymethyl)-7,8-dihydropteridin-4-ol | intracellular | 4.1.2.25 | HIMB5_00001700 | -
GTP 8,9-lyase (cyclic pyranopterin monophosphate-forming) | H2O + GTP <-> diphosphate(3-) + cyclic pyranopterin monophosphate hydrate | intracellular | 4.1.99.18 | HIMB5_00003530 or HIMB5_00003540 | -
R09395 | cyclic pyranopterin monophosphate hydrate + 2 a sulfur acceptor <-> Molybdopterin | intracellular | - | HIMB5_00003500 or HIMB5_00003510 | -
2-Amino-4-hydroxy-6-(erythro-1,2,3-trihydroxypropyl) dihydropteridine triphosphate hydrolase | H(+) + H2O + 7,8-dihydroneopterin 3'-triphosphate(4-) <-> 2,5-Diamino-6-(5'-triphosphoryl-3',4'-trihydroxy-2'-oxopentyl)- amino-4-oxopyrimidine | intracellular | 3.5.4.16 | HIMB5_00008860 | -
2,5-Diaminopyrimidine nucleoside triphosphate mutase | H(+) + triaminopyrimidine triphosphate <-> 2,5-Diamino-6-(5'-triphosphoryl-3',4'-trihydroxy-2'-oxopentyl)- amino-4-oxopyrimidine | intracellular | 3.5.4.16 | HIMB5_00008860 | -
GTP 8,9-hydrolase | H(+) + H2O + GTP <-> Formamidopyrimidine nucleoside triphosphate | intracellular | 3.5.4.16 | HIMB5_00008860 | -
formamidopyrimidine nucleoside triphosphate amidohydrolase | H2O + Formamidopyrimidine nucleoside triphosphate <-> 2 H(+) + formate + triaminopyrimidine triphosphate | intracellular | 3.5.4.16 | HIMB5_00008860 | -